Chlorocyclohexane and chlorobenzene degradation in an organism that the file does not name
Subsystem of halo_keggmodel_40 (Halo-GEM), a genome-scale metabolic model of an organism that the file does not name. It holds 7 reactions and 3 genes.

reaction | equation | compartment | EC | gene rule | PMID
R05287: Chloroacetic acid halidohydrolase | H2O + Chloroacetic acid ⇌ Glycolate + Hydrochloric acid | system | 3.8.1.2, 3.8.1.3 | g1039 | -
R05390: rxn03691 | 3-Chloro-cis,cis-muconate ⇌ CO2 + Hydrochloric acid + Protoanemonin | system | 5.5.1.1 | g1609 | -
R04500: rxn06711 | 2-Chloro-2,5-dihydro-5-oxofuran-2-acetate ⇌ Hydrochloric acid + cis-4-Carboxymethylenebut-2-en-4-olide | system | - | - | -
R05483: rxn03779 | Hydrochloric acid + 1,2,4-Trichlorobenzene ⇌ 1,3,4,6-Tetrachloro-1,4-cyclohexadiene | system | - | - | -
R05484: rxn03780 | 2,4,5-Trichloro-2,5-cyclohexadiene-1-ol ⇌ Hydrochloric acid + 2,5-Dichlorophenol | system | - | - | -
R10042: phenol hydroxylase | NADH + Oxygen + H+ + Benzene ⇌ H2O + NAD+ + Phenol | system | 1.14.13.- | g3586 | -
R10043: phenol hydroxylase | NADH + Oxygen + H+ + Phenol ⇌ H2O + NAD+ + Catechol | system | 1.14.13.- | g3586 | -